AGORA2 Adlercreutzia equolifaciens DSM 19450: Fructose and mannose metabolism
Organism: Adlercreutzia equolifaciens DSM 19450
3 reactions and 3 genes.

reaction | equation | compartment | EC | gene rule | PMID
RMI: L-rhamnose isomerase | L-Rhamnose ⇌ L-Rhamnulose | cytosol | 5.3.1.14 | g.210980.CDS.1651 | -
RMK: rhamnulokinase | ATP + L-Rhamnulose → ADP + H+ + L-Rhamnulose 1-phosphate | cytosol | 2.7.1.5 | g.210980.CDS.1494 | -
RMPA: Rhamnulose-1-phosphate aldolase | L-Rhamnulose 1-phosphate ⇌ Dihydroxyacetone phosphate + (S)-lactaldehyde | cytosol | 4.1.2.19 | g.210980.CDS.1980 | -

Genes: g.210980.CDS.1651, g.210980.CDS.1494, g.210980.CDS.1980